L-cysteine biosynthesis I in Brevundimonas naejangsanensis
Subsystem of Brevundimonas-naejangsanensis (paromita98/RECONSTRUCTION-OF-GENOME-SCALE-METABOLIC-MODEL), a genome-scale metabolic model of Brevundimonas naejangsanensis. It holds 6 reactions and 4 genes.

reaction | equation | compartment | EC | gene rule | PMID
rxn00423_c0: acetyl-CoA:L-serine O-acetyltransferase | Acetyl-CoA + L-Serine => CoA + O-Acetyl-L-serine | cytosol | 2.3.1.30 | NZ_CP032707_1_2216846_2217652 | -
rxn00649_c0: O3-acetyl-L-serine:hydrogen-sulfide 2-amino-2-carboxyethyltransferase | O-Acetyl-L-serine + H2S => Acetate + L-Cysteine | cytosol | 2.5.1.47 | NZ_CP032707_1_1770955_1771878 | -
rxn02246_c0: O3-Acetyl-L-serine acetate-lyase (adding hydrogen sulfide) | O-Acetyl-L-serine + H2S2O3 <=> H+ + Acetate + S-sulfocysteine | cytosol | 2.5.1.47 | NZ_CP032707_1_1770955_1771878 | -
rxn09886_c0: cysteine synthase (Selenide) | O-Acetyl-L-serine + Selenide <=> H+ + Acetate + L-Selenocysteine | cytosol | 2.5.1.47 | NZ_CP032707_1_1770955_1771878 | -
rxn02571_c0: O3-Acetyl-L-serine acetate-lyase (adding hydrogen sulfide) | O-Acetyl-L-serine + Selenide => H+ + Acetate + Selenocysteine | cytosol | 2.5.1.47 | NZ_CP032707_1_1770955_1771878 | -
rxn05733_c0: O3-acetyl-L-serine:thiosulfate 2-amino-2-carboxyethyltransferase (reducing, L-cysteine-forming) | O-Acetyl-L-serine + H2S2O3 + trdrd => H+ + Acetate + Sulfite + L-Cysteine + trdox | cytosol | 2.5.1.49 | NZ_CP032707_1_117160_118422 or NZ_CP032707_1_1770955_1771878 or NZ_CP032707_1_2207076_2208209 | -

Genes: NZ_CP032707_1_2216846_2217652, NZ_CP032707_1_1770955_1771878, NZ_CP032707_1_117160_118422, NZ_CP032707_1_2207076_2208209